One subsystem of model_modified (SysBioChalmers/EnzymeConstrained_humanModels), a genome-scale metabolic model of Homo sapiens: 1830 reactions and 348 genes (part 2 of 10).

172. HMR_5333
   histidine [extracellular] + Na+ [extracellular] -> histidine [cytosol] + Na+ [cytosol]
   Genes: SLC38A2 or SLC38A4 or SLC6A14
   Evidence: PMID 10823827, 12845534

173. HMR_5585
   histidine [cytosol] + ornithine [extracellular] <-> histidine [extracellular] + ornithine [cytosol]
   Genes: SLC7A6 or SLC7A5
   Evidence: PMID 14770309, 14770310

174. HMR_5586
   citrulline [cytosol] + histidine [extracellular] <-> citrulline [extracellular] + histidine [cytosol]
   Genes: SLC7A6 or SLC7A5
   Evidence: PMID 14770309, 14770310

175. HMR_4849
   citrulline [cytosol] <-> citrulline [extracellular]
   Genes: SLC7A2
   Evidence: PMID 14770310, 11004451, 15465786, 16082501, 17466261, 7718542, 10049700, 10072483, 10391915, 10574970, 11311135, 11389679, 11557028, 11564694, 11742812, 11827462, 12117417, 12824232, 14574404, 7690540, 9751058, 9759917, 12883891, 16288981, 1904693, 4424190, 6432599, 9868191

176. HMR_5581
   citrulline [cytosol] + lysine [extracellular] <-> citrulline [extracellular] + lysine [cytosol]
   Genes: SLC7A6 or SLC7A5
   Evidence: PMID 14770309, 14770310

177. HMR_5827
   glycine [extracellular] + lysine [cytosol] + Na+ [extracellular] -> glycine [cytosol] + lysine [extracellular] + Na+ [cytosol]
   Genes: SLC7A6
   Evidence: PMID 14770309, 14770310

178. HMR_5460
   glycine [cytosol] + serine [extracellular] <-> glycine [extracellular] + serine [cytosol]
   Genes: SLC7A5 or SLC3A2
   Evidence: PMID 14770309, 14770310

179. HMR_5076
   glycine [extracellular] -> glycine [cytosol]
   Genes: SLC7A2 or SLC7A5 or SLC36A1 or SLC7A1 or SLC43A1 or SLC7A7 or SLC43A2
   Evidence: PMID 12930836, 16288981, 911815, 10049700, 10574970, 11389679, 11557028, 11564694, 12824232, 14574404

180. HMR_5461
   glycine [cytosol] + methionine [extracellular] <-> glycine [extracellular] + methionine [cytosol]
   Genes: SLC7A5
   Evidence: PMID 14770309, 14770310

181. HMR_5320
   glycine [extracellular] + Na+ [extracellular] -> glycine [cytosol] + Na+ [cytosol]
   Genes: SLC38A1 or SLC38A2 or SLC38A4 or SLC6A14
   Evidence: PMID 12845534, 10823827, 11452978, 15632147

182. HMR_5462
   glycine [cytosol] + tryptophan [extracellular] <-> glycine [extracellular] + tryptophan [cytosol]
   Genes: SLC7A5
   Evidence: PMID 14770309, 14770310

183. HMR_5463
   glycine [cytosol] + phenylalanine [extracellular] <-> glycine [extracellular] + phenylalanine [cytosol]
   Genes: SLC7A5
   Evidence: PMID 14770309, 14770310

184. HMR_5464
   glycine [cytosol] + tyrosine [extracellular] <-> glycine [extracellular] + tyrosine [cytosol]
   Genes: SLC7A5
   Evidence: PMID 14770309, 14770310

185. HMR_5466
   glycine [cytosol] + leucine [extracellular] <-> glycine [extracellular] + leucine [cytosol]
   Genes: SLC7A5
   Evidence: PMID 14770309, 14770310

186. HMR_5467
   glycine [cytosol] + proline [extracellular] <-> glycine [extracellular] + proline [cytosol]
   Genes: SLC7A5
   Evidence: PMID 14770309, 14770310

187. HMR_5469
   glycine [cytosol] + valine [extracellular] <-> glycine [extracellular] + valine [cytosol]
   Genes: SLC7A5
   Evidence: PMID 14770309, 14770310

188. HMR_5470
   glycine [cytosol] + threonine [extracellular] <-> glycine [extracellular] + threonine [cytosol]
   Genes: SLC7A5 or SLC3A2
   Evidence: PMID 14770309, 14770310

189. HMR_5471
   glycine [cytosol] + homoserine [extracellular] <-> glycine [extracellular] + homoserine [cytosol]
   Genes: SLC7A5
   Evidence: PMID 14770309, 14770310

190. HMR_5472
   glycine [cytosol] + isoleucine [extracellular] <-> glycine [extracellular] + isoleucine [cytosol]
   Genes: SLC7A5
   Evidence: PMID 14770309, 14770310

191. HMR_5588
   glutamine [cytosol] + glycine [extracellular] + Na+ [extracellular] -> glutamine [extracellular] + glycine [cytosol] + Na+ [cytosol]
   Genes: SLC7A6 or SLC7A5
   Evidence: PMID 14770309, 14770310

192. HMR_5493
   glutamine [cytosol] + leucine [extracellular] <-> glutamine [extracellular] + leucine [cytosol]
   Genes: SLC7A5
   Evidence: PMID 14770309, 14770310

193. HMR_5494
   glutamine [cytosol] + proline [extracellular] <-> glutamine [extracellular] + proline [cytosol]
   Genes: SLC7A5
   Evidence: PMID 14770309, 14770310

194. HMR_5496
   glutamine [cytosol] + valine [extracellular] <-> glutamine [extracellular] + valine [cytosol]
   Genes: SLC7A5
   Evidence: PMID 14770309, 14770310

195. HMR_5497
   glutamine [cytosol] + threonine [extracellular] <-> glutamine [extracellular] + threonine [cytosol]
   Genes: SLC7A5 or SLC3A2
   Evidence: PMID 14770309, 14770310

196. HMR_5498
   glutamine [cytosol] + homoserine [extracellular] <-> glutamine [extracellular] + homoserine [cytosol]
   Genes: SLC7A5
   Evidence: PMID 14770309, 14770310

197. HMR_5499
   glutamine [cytosol] + isoleucine [extracellular] <-> glutamine [extracellular] + isoleucine [cytosol]
   Genes: SLC7A5
   Evidence: PMID 14770309, 14770310

198. HMR_5617
   glutamine [extracellular] + glycine [cytosol] + Na+ [extracellular] -> glutamine [cytosol] + glycine [extracellular] + Na+ [cytosol]
   Genes: SLC7A6 or SLC7A5
   Evidence: PMID 14770309, 14770310

199. HMR_5634
   glutamine [cytosol] + Na+ [extracellular] + serine [extracellular] -> glutamine [extracellular] + Na+ [cytosol] + serine [cytosol]
   Genes: SLC7A6 or SLC1A5
   Evidence: PMID 14770309, 14770310

200. HMR_5619
   glutamine [extracellular] + Na+ [extracellular] + serine [cytosol] -> glutamine [cytosol] + Na+ [cytosol] + serine [extracellular]
   Genes: SLC7A6 or SLC1A5
   Evidence: PMID 14770309, 14770310

201. HMR_5649
   glutamine [cytosol] + methionine [extracellular] + Na+ [extracellular] -> glutamine [extracellular] + methionine [cytosol] + Na+ [cytosol]
   Genes: SLC7A6 or SLC7A5
   Evidence: PMID 14770309, 14770310

202. HMR_5620
   glutamine [extracellular] + methionine [cytosol] + Na+ [extracellular] -> glutamine [cytosol] + methionine [extracellular] + Na+ [cytosol]
   Genes: SLC7A6 or SLC7A5
   Evidence: PMID 14770309, 14770310

203. HMR_5664
   glutamine [cytosol] + Na+ [extracellular] + tryptophan [extracellular] -> glutamine [extracellular] + Na+ [cytosol] + tryptophan [cytosol]
   Genes: SLC7A6 or SLC7A5
   Evidence: PMID 14770309, 14770310

204. HMR_5621
   glutamine [extracellular] + Na+ [extracellular] + tryptophan [cytosol] -> glutamine [cytosol] + Na+ [cytosol] + tryptophan [extracellular]
   Genes: SLC7A6 or SLC7A5
   Evidence: PMID 14770309, 14770310

205. HMR_5679
   glutamine [cytosol] + Na+ [extracellular] + phenylalanine [extracellular] -> glutamine [extracellular] + Na+ [cytosol] + phenylalanine [cytosol]
   Genes: SLC7A6
   Evidence: PMID 14770309, 14770310

206. HMR_5622
   glutamine [extracellular] + Na+ [extracellular] + phenylalanine [cytosol] -> glutamine [cytosol] + Na+ [cytosol] + phenylalanine [extracellular]
   Genes: SLC7A6 or SLC7A5
   Evidence: PMID 14770309, 14770310

207. HMR_5694
   glutamine [cytosol] + Na+ [extracellular] + tyrosine [extracellular] -> glutamine [extracellular] + Na+ [cytosol] + tyrosine [cytosol]
   Genes: SLC7A6
   Evidence: PMID 14770309, 14770310

208. HMR_5623
   glutamine [extracellular] + Na+ [extracellular] + tyrosine [cytosol] -> glutamine [cytosol] + Na+ [cytosol] + tyrosine [extracellular]
   Genes: SLC7A6 or SLC7A5
   Evidence: PMID 14770309, 14770310

209. HMR_5709
   cysteine [extracellular] + glutamine [cytosol] + Na+ [extracellular] -> cysteine [cytosol] + glutamine [extracellular] + Na+ [cytosol]
   Genes: SLC7A6 or SLC1A5 or SLC1A4
   Evidence: PMID 14770309, 14770310

210. HMR_5553
   cysteine [cytosol] + valine [extracellular] <-> cysteine [extracellular] + valine [cytosol]
   Genes: SLC7A5
   Evidence: PMID 14770309, 14770310

211. HMR_5554
   cysteine [cytosol] + threonine [extracellular] <-> cysteine [extracellular] + threonine [cytosol]
   Genes: SLC7A5
   Evidence: PMID 14770309, 14770310

212. HMR_5555
   cysteine [cytosol] + homoserine [extracellular] <-> cysteine [extracellular] + homoserine [cytosol]
   Genes: SLC7A5
   Evidence: PMID 14770309, 14770310

213. HMR_5556
   cysteine [cytosol] + isoleucine [extracellular] <-> cysteine [extracellular] + isoleucine [cytosol]
   Genes: SLC7A5
   Evidence: PMID 14770309, 14770310

214. HMR_5707
   cysteine [extracellular] + glycine [cytosol] + Na+ [extracellular] -> cysteine [cytosol] + glycine [extracellular] + Na+ [cytosol]
   Genes: SLC7A6
   Evidence: PMID 14770309, 14770310

215. HMR_5594
   cysteine [cytosol] + glycine [extracellular] + Na+ [extracellular] -> cysteine [extracellular] + glycine [cytosol] + Na+ [cytosol]
   Genes: SLC7A6 or SLC7A5
   Evidence: PMID 14770309, 14770310

216. HMR_5710
   cysteine [extracellular] + Na+ [extracellular] + serine [cytosol] -> cysteine [cytosol] + Na+ [cytosol] + serine [extracellular]
   Genes: SLC7A6 or SLC1A5 or SLC1A4
   Evidence: PMID 14770309, 14770310

217. HMR_5624
   cysteine [cytosol] + glutamine [extracellular] + Na+ [extracellular] -> cysteine [extracellular] + glutamine [cytosol] + Na+ [cytosol]
   Genes: SLC7A6 or SLC1A5
   Evidence: PMID 14770309, 14770310

218. HMR_5711
   cysteine [extracellular] + methionine [cytosol] + Na+ [extracellular] -> cysteine [cytosol] + methionine [extracellular] + Na+ [cytosol]
   Genes: SLC7A6
   Evidence: PMID 14770309, 14770310

219. HMR_5639
   cysteine [cytosol] + Na+ [extracellular] + serine [extracellular] -> cysteine [extracellular] + Na+ [cytosol] + serine [cytosol]
   Genes: SLC7A6 or SLC1A5 or SLC1A4
   Evidence: PMID 14770309, 14770310

220. HMR_5712
   cysteine [extracellular] + Na+ [extracellular] + tryptophan [cytosol] -> cysteine [cytosol] + Na+ [cytosol] + tryptophan [extracellular]
   Genes: SLC7A6
   Evidence: PMID 14770309, 14770310

221. HMR_5654
   cysteine [cytosol] + methionine [extracellular] + Na+ [extracellular] -> cysteine [extracellular] + methionine [cytosol] + Na+ [cytosol]
   Genes: SLC7A6 or SLC7A5
   Evidence: PMID 14770309, 14770310

222. HMR_5713
   cysteine [extracellular] + Na+ [extracellular] + phenylalanine [cytosol] -> cysteine [cytosol] + Na+ [cytosol] + phenylalanine [extracellular]
   Genes: SLC7A6
   Evidence: PMID 14770309, 14770310

223. HMR_5669
   cysteine [cytosol] + Na+ [extracellular] + tryptophan [extracellular] -> cysteine [extracellular] + Na+ [cytosol] + tryptophan [cytosol]
   Genes: SLC7A6 or SLC7A5
   Evidence: PMID 14770309, 14770310

224. HMR_5714
   cysteine [extracellular] + Na+ [extracellular] + tyrosine [cytosol] -> cysteine [cytosol] + Na+ [cytosol] + tyrosine [extracellular]
   Genes: SLC7A6
   Evidence: PMID 14770309, 14770310

225. HMR_5684
   cysteine [cytosol] + Na+ [extracellular] + phenylalanine [extracellular] -> cysteine [extracellular] + Na+ [cytosol] + phenylalanine [cytosol]
   Genes: SLC7A6
   Evidence: PMID 14770309, 14770310

226. HMR_5715
   cysteine [extracellular] + leucine [cytosol] + Na+ [extracellular] -> cysteine [cytosol] + leucine [extracellular] + Na+ [cytosol]
   Genes: SLC7A6
   Evidence: PMID 14770309, 14770310

227. HMR_5699
   cysteine [cytosol] + Na+ [extracellular] + tyrosine [extracellular] -> cysteine [extracellular] + Na+ [cytosol] + tyrosine [cytosol]
   Genes: SLC7A6
   Evidence: PMID 14770309, 14770310

228. HMR_5716
   cysteine [extracellular] + Na+ [extracellular] + proline [cytosol] -> cysteine [cytosol] + Na+ [cytosol] + proline [extracellular]
   Genes: SLC7A6
   Evidence: PMID 14770309, 14770310

229. HMR_5730
   cysteine [cytosol] + leucine [extracellular] + Na+ [extracellular] -> cysteine [extracellular] + leucine [cytosol] + Na+ [cytosol]
   Genes: SLC7A6
   Evidence: PMID 14770309, 14770310

230. HMR_5718
   cysteine [extracellular] + Na+ [extracellular] + valine [cytosol] -> cysteine [cytosol] + Na+ [cytosol] + valine [extracellular]
   Genes: SLC7A6
   Evidence: PMID 14770309, 14770310

231. HMR_5745
   cysteine [cytosol] + Na+ [extracellular] + proline [extracellular] -> cysteine [extracellular] + Na+ [cytosol] + proline [cytosol]
   Genes: SLC7A6
   Evidence: PMID 14770309, 14770310

232. HMR_5719
   cysteine [extracellular] + Na+ [extracellular] + threonine [cytosol] -> cysteine [cytosol] + Na+ [cytosol] + threonine [extracellular]
   Genes: SLC7A6 or SLC1A5 or SLC1A4 or SLC7A11
   Evidence: PMID 14770309, 14770310

233. HMR_5775
   cysteine [cytosol] + Na+ [extracellular] + valine [extracellular] -> cysteine [extracellular] + Na+ [cytosol] + valine [cytosol]
   Genes: SLC7A6
   Evidence: PMID 14770309, 14770310

234. HMR_5720
   cysteine [extracellular] + homoserine [cytosol] + Na+ [extracellular] -> cysteine [cytosol] + homoserine [extracellular] + Na+ [cytosol]
   Genes: SLC7A6
   Evidence: PMID 14770309, 14770310

235. HMR_5790
   cysteine [cytosol] + Na+ [extracellular] + threonine [extracellular] -> cysteine [extracellular] + Na+ [cytosol] + threonine [cytosol]
   Genes: SLC7A6 or SLC1A5 or SLC1A4
   Evidence: PMID 14770309, 14770310

236. HMR_5721
   cysteine [extracellular] + isoleucine [cytosol] + Na+ [extracellular] -> cysteine [cytosol] + isoleucine [extracellular] + Na+ [cytosol]
   Genes: SLC7A6
   Evidence: PMID 14770309, 14770310

237. HMR_5805
   cysteine [cytosol] + homoserine [extracellular] + Na+ [extracellular] -> cysteine [extracellular] + homoserine [cytosol] + Na+ [cytosol]
   Genes: SLC7A6
   Evidence: PMID 14770309, 14770310

238. HMR_5867
   cysteine [extracellular] + lysine [cytosol] + Na+ [extracellular] -> cysteine [cytosol] + lysine [extracellular] + Na+ [cytosol]
   Genes: SLC7A6
   Evidence: PMID 14770309, 14770310

239. HMR_5820
   cysteine [cytosol] + isoleucine [extracellular] + Na+ [extracellular] -> cysteine [extracellular] + isoleucine [cytosol] + Na+ [cytosol]
   Genes: SLC7A6
   Evidence: PMID 14770309, 14770310

240. HMR_5868
   arginine [cytosol] + cysteine [extracellular] + Na+ [extracellular] -> arginine [extracellular] + cysteine [cytosol] + Na+ [cytosol]
   Genes: SLC7A6
   Evidence: PMID 14770309, 14770310

241. Transport of L-Cysteine with Symport of Sodium And Antiport of Proton by Snat5 Transporter
   cysteine [extracellular] + H+ [cytosol] + Na+ [extracellular] <-> cysteine [cytosol] + H+ [extracellular] + Na+ [cytosol]
   Genes: SLC38A5
   Evidence: PMID 12845534, 18195088

242. HMR_5869
   cysteine [extracellular] + Na+ [extracellular] + ornithine [cytosol] -> cysteine [cytosol] + Na+ [cytosol] + ornithine [extracellular]
   Genes: SLC7A6
   Evidence: PMID 14770309, 14770310

243. HMR_5094
   ornithine [extracellular] -> ornithine [cytosol]
   Genes: SLC7A2 or SLC38A4 or SLC7A1
   Evidence: PMID 14770310, 11004451, 15465786, 16082501, 17466261, 7718542, 10049700, 10072483, 10391915, 10574970, 11311135, 11389679, 11557028, 11564694, 11742812, 11827462, 12117417, 12824232, 14574404, 7690540, 9751058, 9759917, 12883891, 16288981, 1904693, 4424190, 6432599, 9868191

244. HMR_5829
   glycine [extracellular] + Na+ [extracellular] + ornithine [cytosol] -> glycine [cytosol] + Na+ [cytosol] + ornithine [extracellular]
   Genes: SLC7A6
   Evidence: PMID 14770309, 14770310

245. HMR_5632
   glycine [cytosol] + Na+ [extracellular] + serine [extracellular] -> glycine [extracellular] + Na+ [cytosol] + serine [cytosol]
   Genes: SLC7A6 or SLC7A5
   Evidence: PMID 14770309, 14770310

246. HMR_5589
   glycine [extracellular] + Na+ [extracellular] + serine [cytosol] -> glycine [cytosol] + Na+ [cytosol] + serine [extracellular]
   Genes: SLC7A6 or SLC7A5
   Evidence: PMID 14770309, 14770310

247. HMR_5647
   glycine [cytosol] + methionine [extracellular] + Na+ [extracellular] -> glycine [extracellular] + methionine [cytosol] + Na+ [cytosol]
   Genes: SLC7A6 or SLC7A5
   Evidence: PMID 14770309, 14770310

248. HMR_5590
   glycine [extracellular] + methionine [cytosol] + Na+ [extracellular] -> glycine [cytosol] + methionine [extracellular] + Na+ [cytosol]
   Genes: SLC7A6 or SLC7A5
   Evidence: PMID 14770309, 14770310

249. HMR_5662
   glycine [cytosol] + Na+ [extracellular] + tryptophan [extracellular] -> glycine [extracellular] + Na+ [cytosol] + tryptophan [cytosol]
   Genes: SLC7A6 or SLC7A5
   Evidence: PMID 14770309, 14770310

250. HMR_5591
   glycine [extracellular] + Na+ [extracellular] + tryptophan [cytosol] -> glycine [cytosol] + Na+ [cytosol] + tryptophan [extracellular]
   Genes: SLC7A6 or SLC7A5
   Evidence: PMID 14770309, 14770310

251. HMR_5677
   glycine [cytosol] + Na+ [extracellular] + phenylalanine [extracellular] -> glycine [extracellular] + Na+ [cytosol] + phenylalanine [cytosol]
   Genes: SLC7A6
   Evidence: PMID 14770309, 14770310

252. HMR_5592
   glycine [extracellular] + Na+ [extracellular] + phenylalanine [cytosol] -> glycine [cytosol] + Na+ [cytosol] + phenylalanine [extracellular]
   Genes: SLC7A6 or SLC7A5
   Evidence: PMID 14770309, 14770310

253. HMR_5692
   glycine [cytosol] + Na+ [extracellular] + tyrosine [extracellular] -> glycine [extracellular] + Na+ [cytosol] + tyrosine [cytosol]
   Genes: SLC7A6
   Evidence: PMID 14770309, 14770310

254. HMR_5593
   glycine [extracellular] + Na+ [extracellular] + tyrosine [cytosol] -> glycine [cytosol] + Na+ [cytosol] + tyrosine [extracellular]
   Genes: SLC7A6 or SLC7A5
   Evidence: PMID 14770309, 14770310

255. HMR_5722
   glycine [cytosol] + leucine [extracellular] + Na+ [extracellular] -> glycine [extracellular] + leucine [cytosol] + Na+ [cytosol]
   Genes: SLC7A6
   Evidence: PMID 14770309, 14770310

256. HMR_5595
   glycine [extracellular] + leucine [cytosol] + Na+ [extracellular] -> glycine [cytosol] + leucine [extracellular] + Na+ [cytosol]
   Genes: SLC7A6 or SLC7A5
   Evidence: PMID 14770309, 14770310

257. HMR_5737
   glycine [cytosol] + Na+ [extracellular] + proline [extracellular] -> glycine [extracellular] + Na+ [cytosol] + proline [cytosol]
   Genes: SLC7A6
   Evidence: PMID 14770309, 14770310

258. HMR_5596
   glycine [extracellular] + Na+ [extracellular] + proline [cytosol] -> glycine [cytosol] + Na+ [cytosol] + proline [extracellular]
   Genes: SLC7A6 or SLC7A5
   Evidence: PMID 14770309, 14770310

259. HMR_5767
   glycine [cytosol] + Na+ [extracellular] + valine [extracellular] -> glycine [extracellular] + Na+ [cytosol] + valine [cytosol]
   Genes: SLC7A6
   Evidence: PMID 14770309, 14770310

260. HMR_5598
   glycine [extracellular] + Na+ [extracellular] + valine [cytosol] -> glycine [cytosol] + Na+ [cytosol] + valine [extracellular]
   Genes: SLC7A6 or SLC7A5
   Evidence: PMID 14770309, 14770310

261. HMR_5782
   glycine [cytosol] + Na+ [extracellular] + threonine [extracellular] -> glycine [extracellular] + Na+ [cytosol] + threonine [cytosol]
   Genes: SLC7A6
   Evidence: PMID 14770309, 14770310

262. HMR_5599
   glycine [extracellular] + Na+ [extracellular] + threonine [cytosol] -> glycine [cytosol] + Na+ [cytosol] + threonine [extracellular]
   Genes: SLC7A6 or SLC7A5
   Evidence: PMID 14770309, 14770310

263. HMR_5797
   glycine [cytosol] + homoserine [extracellular] + Na+ [extracellular] -> glycine [extracellular] + homoserine [cytosol] + Na+ [cytosol]
   Genes: SLC7A6
   Evidence: PMID 14770309, 14770310

264. HMR_5600
   glycine [extracellular] + homoserine [cytosol] + Na+ [extracellular] -> glycine [cytosol] + homoserine [extracellular] + Na+ [cytosol]
   Genes: SLC7A6 or SLC7A5
   Evidence: PMID 14770309, 14770310

265. HMR_5812
   glycine [cytosol] + isoleucine [extracellular] + Na+ [extracellular] -> glycine [extracellular] + isoleucine [cytosol] + Na+ [cytosol]
   Genes: SLC7A6
   Evidence: PMID 14770309, 14770310

266. HMR_5601
   glycine [extracellular] + isoleucine [cytosol] + Na+ [extracellular] -> glycine [cytosol] + isoleucine [extracellular] + Na+ [cytosol]
   Genes: SLC7A6 or SLC7A5
   Evidence: PMID 14770309, 14770310

267. Transport of Glycine   via Proton Symport, Reversible, Lysosomal, EC 2.7.1.31
   glycine [lysosome] + H+ [lysosome] <-> glycine [cytosol] + H+ [cytosol]
   Genes: SLC36A1
   Evidence: PMID 11390972, 11959859

268. Hydrolysis of Glycylycine for Uptake
   H2O + Glycyl-Glycine <-> 2 glycine  (cytosol)
   Genes: CNDP2
   Evidence: PMID 6993048, 4919261, 20178671, 12473676

269. Hydrolysis of Glycylsarcosine for Uptake
   H2O + Glycylsarcosine <-> glycine + sarcosine  (cytosol)
   Genes: TPP1
   Evidence: PMID 6746633, 4778946, 7171621, 3293467

270. Hydrolysis of Glycylproline
   H2O + L-Prolinylglycine <-> glycine + proline  (cytosol)
   Genes: PEPD
   Evidence: PMID 15552267

271. Hydrolysis of Glycylleucine, EC 3.4.11.2
   H2O + Glycylleucine <-> glycine + leucine  (cytosol)
   Genes: CNDP2
   Evidence: PMID 4074331, 964683

272. Hydrolysis of Prolylglycine, EC 3.4.13.18
   H2O + Glycylproline <-> glycine + proline  (cytosol)
   Genes: PEPD
   Evidence: PMID 14580160, 2317925, 18340504

273. HMR_5124
   glycine [cytosol] <-> glycine [mitochondria]

274. HMR_5087
   proline [cytosol] -> proline [extracellular]
   Genes: SLC7A2 or SLC7A5 or SLC36A1 or SLC7A1 or SLC43A1 or SLC7A7 or SLC43A2
   Evidence: PMID 12930836, 16288981, 911815, 10049700, 10574970, 11389679, 11557028, 11564694, 12824232, 14574404

275. HMR_5322
   Na+ [extracellular] + proline [extracellular] -> Na+ [cytosol] + proline [cytosol]
   Genes: SLC38A1 or SLC38A2 or SLC38A4
   Evidence: PMID 12845534, 10823827, 11452978, 15632147

276. HMR_5506
   proline [cytosol] + serine [extracellular] <-> proline [extracellular] + serine [cytosol]
   Genes: SLC7A5
   Evidence: PMID 14770309, 14770310

277. HMR_5517
   methionine [cytosol] + proline [extracellular] <-> methionine [extracellular] + proline [cytosol]
   Genes: SLC7A5
   Evidence: PMID 14770309, 14770310

278. HMR_5324
   methionine [extracellular] + Na+ [extracellular] -> methionine [cytosol] + Na+ [cytosol]
   Genes: SLC38A1 or SLC38A2 or SLC38A4 or SLC22A5 or SLC6A14
   Evidence: PMID 12845534

279. HMR_5073
   methionine [cytosol] -> methionine [extracellular]
   Genes: SLC7A2 or SLC7A5 or SLC36A1 or SLC7A1 or SLC43A1 or SLC7A7 or SLC43A2
   Evidence: PMID 12930836, 16288981, 911815, 10049700, 10574970, 11389679, 11557028, 11564694, 12824232, 14574404

280. HMR_5500
   methionine [cytosol] + serine [extracellular] <-> methionine [extracellular] + serine [cytosol]
   Genes: SLC7A5
   Evidence: PMID 14770309, 14770310

281. HMR_5512
   methionine [cytosol] + tryptophan [extracellular] <-> methionine [extracellular] + tryptophan [cytosol]
   Genes: SLC7A5
   Evidence: PMID 14770309, 14770310

282. HMR_5513
   methionine [cytosol] + phenylalanine [extracellular] <-> methionine [extracellular] + phenylalanine [cytosol]
   Genes: SLC7A5
   Evidence: PMID 14770309, 14770310

283. HMR_5514
   methionine [cytosol] + tyrosine [extracellular] <-> methionine [extracellular] + tyrosine [cytosol]
   Genes: SLC7A5
   Evidence: PMID 14770309, 14770310

284. HMR_5516
   leucine [cytosol] + methionine [extracellular] <-> leucine [extracellular] + methionine [cytosol]
   Genes: SLC7A5 and SLC3A2
   Evidence: PMID 14770309, 14770310

285. HMR_5085
   leucine [cytosol] <-> leucine [extracellular]
   Genes: SLC7A2 or SLC7A5 or SLC36A1 or SLC7A1 or SLC43A1 or SLC7A7 or SLC43A2
   Evidence: PMID 12930836, 16288981, 911815, 10049700, 10574970, 11389679, 11557028, 11564694, 12824232, 14574404

286. HMR_5315
   leucine [extracellular] + Na+ [extracellular] -> leucine [cytosol] + Na+ [cytosol]
   Genes: SLC7A2 or SLC38A1 or SLC38A2 or SLC38A4 or SLC7A1 or SLC3A2 or SLC6A14
   Evidence: PMID 12930836, 17322374

287. HMR_5505
   leucine [cytosol] + serine [extracellular] <-> leucine [extracellular] + serine [cytosol]
   Genes: SLC7A5
   Evidence: PMID 14770309, 14770310

288. HMR_5526
   leucine [cytosol] + tryptophan [extracellular] <-> leucine [extracellular] + tryptophan [cytosol]
   Genes: SLC7A5
   Evidence: PMID 14770309, 14770310

289. HMR_5535
   leucine [cytosol] + phenylalanine [extracellular] <-> leucine [extracellular] + phenylalanine [cytosol]
   Genes: SLC7A5 or ABCA1
   Evidence: PMID 14770309, 14770310

290. HMR_5543
   leucine [cytosol] + tyrosine [extracellular] <-> leucine [extracellular] + tyrosine [cytosol]
   Genes: SLC7A5
   Evidence: PMID 14770309, 14770310

291. HMR_5557
   leucine [cytosol] + proline [extracellular] <-> leucine [extracellular] + proline [cytosol]
   Genes: SLC7A5
   Evidence: PMID 14770309, 14770310

292. HMR_5559
   leucine [cytosol] + valine [extracellular] <-> leucine [extracellular] + valine [cytosol]
   Genes: SLC7A5
   Evidence: PMID 14770309, 14770310

293. HMR_5560
   leucine [cytosol] + threonine [extracellular] <-> leucine [extracellular] + threonine [cytosol]
   Genes: SLC7A5
   Evidence: PMID 14770309, 14770310

294. HMR_5561
   homoserine [cytosol] + leucine [extracellular] <-> homoserine [extracellular] + leucine [cytosol]
   Genes: SLC7A5
   Evidence: PMID 14770309, 14770310

295. HMR_5441
   homoserine [cytosol] <-> homoserine [extracellular]
   Genes: SLC43A1
   Evidence: PMID 12930836, 16288981, 911815, 10049700, 10574970, 11389679, 11557028, 11564694, 12824232, 14574404

296. HMR_5510
   homoserine [cytosol] + serine [extracellular] <-> homoserine [extracellular] + serine [cytosol]
   Genes: SLC7A5
   Evidence: PMID 14770309, 14770310

297. HMR_5521
   homoserine [cytosol] + methionine [extracellular] <-> homoserine [extracellular] + methionine [cytosol]
   Genes: SLC7A5
   Evidence: PMID 14770309, 14770310

298. HMR_5531
   homoserine [cytosol] + tryptophan [extracellular] <-> homoserine [extracellular] + tryptophan [cytosol]
   Genes: SLC7A5 or ABCA1
   Evidence: PMID 14770309, 14770310

299. HMR_5540
   homoserine [cytosol] + phenylalanine [extracellular] <-> homoserine [extracellular] + phenylalanine [cytosol]
   Genes: SLC7A5 or ABCA1
   Evidence: PMID 14770309, 14770310

300. HMR_5548
   homoserine [cytosol] + tyrosine [extracellular] <-> homoserine [extracellular] + tyrosine [cytosol]
   Genes: SLC7A5
   Evidence: PMID 14770309, 14770310

301. HMR_5566
   homoserine [cytosol] + proline [extracellular] <-> homoserine [extracellular] + proline [cytosol]
   Genes: SLC7A5
   Evidence: PMID 14770309, 14770310

302. HMR_5573
   homoserine [cytosol] + valine [extracellular] <-> homoserine [extracellular] + valine [cytosol]
   Genes: SLC7A5
   Evidence: PMID 14770309, 14770310

303. HMR_5575
   homoserine [cytosol] + threonine [extracellular] <-> homoserine [extracellular] + threonine [cytosol]
   Genes: SLC7A5
   Evidence: PMID 14770309, 14770310

304. HMR_5577
   homoserine [cytosol] + isoleucine [extracellular] <-> homoserine [extracellular] + isoleucine [cytosol]
   Genes: SLC7A5
   Evidence: PMID 14770309, 14770310

305. HMR_5799
   glutamine [cytosol] + homoserine [extracellular] + Na+ [extracellular] -> glutamine [extracellular] + homoserine [cytosol] + Na+ [cytosol]
   Genes: SLC7A6
   Evidence: PMID 14770309, 14770310

306. HMR_5625
   glutamine [extracellular] + leucine [cytosol] + Na+ [extracellular] -> glutamine [cytosol] + leucine [extracellular] + Na+ [cytosol]
   Genes: SLC7A6 or SLC7A5
   Evidence: PMID 14770309, 14770310

307. HMR_5724
   glutamine [cytosol] + leucine [extracellular] + Na+ [extracellular] -> glutamine [extracellular] + leucine [cytosol] + Na+ [cytosol]
   Genes: SLC7A6
   Evidence: PMID 14770309, 14770310

308. HMR_5626
   glutamine [extracellular] + Na+ [extracellular] + proline [cytosol] -> glutamine [cytosol] + Na+ [cytosol] + proline [extracellular]
   Genes: SLC7A6 or SLC7A5
   Evidence: PMID 14770309, 14770310

309. HMR_5739
   glutamine [cytosol] + Na+ [extracellular] + proline [extracellular] -> glutamine [extracellular] + Na+ [cytosol] + proline [cytosol]
   Genes: SLC7A6
   Evidence: PMID 14770309, 14770310

310. HMR_5628
   glutamine [extracellular] + Na+ [extracellular] + valine [cytosol] -> glutamine [cytosol] + Na+ [cytosol] + valine [extracellular]
   Genes: SLC7A6 or SLC7A5
   Evidence: PMID 14770309, 14770310

311. HMR_5769
   glutamine [cytosol] + Na+ [extracellular] + valine [extracellular] -> glutamine [extracellular] + Na+ [cytosol] + valine [cytosol]
   Genes: SLC7A6
   Evidence: PMID 14770309, 14770310

312. HMR_5629
   glutamine [extracellular] + Na+ [extracellular] + threonine [cytosol] -> glutamine [cytosol] + Na+ [cytosol] + threonine [extracellular]
   Genes: SLC7A6 or SLC1A5
   Evidence: PMID 14770309, 14770310

313. HMR_5784
   glutamine [cytosol] + Na+ [extracellular] + threonine [extracellular] -> glutamine [extracellular] + Na+ [cytosol] + threonine [cytosol]
   Genes: SLC7A6 or SLC1A5
   Evidence: PMID 14770309, 14770310

314. HMR_5630
   glutamine [extracellular] + homoserine [cytosol] + Na+ [extracellular] -> glutamine [cytosol] + homoserine [extracellular] + Na+ [cytosol]
   Genes: SLC7A6 or SLC7A5
   Evidence: PMID 14770309, 14770310

315. HMR_5814
   glutamine [cytosol] + isoleucine [extracellular] + Na+ [extracellular] -> glutamine [extracellular] + isoleucine [cytosol] + Na+ [cytosol]
   Genes: SLC7A6
   Evidence: PMID 14770309, 14770310

316. HMR_5631
   glutamine [extracellular] + isoleucine [cytosol] + Na+ [extracellular] -> glutamine [cytosol] + isoleucine [extracellular] + Na+ [cytosol]
   Genes: SLC7A6 or SLC7A5
   Evidence: PMID 14770309, 14770310

317. HMR_5092
   isoleucine [cytosol] <-> isoleucine [extracellular]
   Genes: SLC7A2 or SLC7A5 or SLC36A1 or SLC7A1 or SLC43A1 or SLC7A7 or SLC43A2
   Evidence: PMID 12930836, 16288981, 911815, 10049700, 10574970, 11389679, 11557028, 11564694, 12824232, 14574404

318. HMR_5511
   isoleucine [cytosol] + serine [extracellular] <-> isoleucine [extracellular] + serine [cytosol]
   Genes: SLC7A5
   Evidence: PMID 14770309, 14770310

319. HMR_5522
   isoleucine [cytosol] + methionine [extracellular] <-> isoleucine [extracellular] + methionine [cytosol]
   Genes: SLC7A5
   Evidence: PMID 14770309, 14770310

320. HMR_5532
   isoleucine [cytosol] + tryptophan [extracellular] <-> isoleucine [extracellular] + tryptophan [cytosol]
   Genes: SLC7A5 or ABCA1
   Evidence: PMID 14770309, 14770310

321. HMR_5541
   isoleucine [cytosol] + phenylalanine [extracellular] <-> isoleucine [extracellular] + phenylalanine [cytosol]
   Genes: SLC7A5 or ABCA1
   Evidence: PMID 14770309, 14770310

322. HMR_5549
   isoleucine [cytosol] + tyrosine [extracellular] <-> isoleucine [extracellular] + tyrosine [cytosol]
   Genes: SLC7A5
   Evidence: PMID 14770309, 14770310

323. HMR_5562
   isoleucine [cytosol] + leucine [extracellular] <-> isoleucine [extracellular] + leucine [cytosol]
   Genes: SLC7A5
   Evidence: PMID 14770309, 14770310

324. HMR_5567
   isoleucine [cytosol] + proline [extracellular] <-> isoleucine [extracellular] + proline [cytosol]
   Genes: SLC7A5
   Evidence: PMID 14770309, 14770310

325. HMR_5574
   isoleucine [cytosol] + valine [extracellular] <-> isoleucine [extracellular] + valine [cytosol]
   Genes: SLC7A5
   Evidence: PMID 14770309, 14770310

326. HMR_5576
   isoleucine [cytosol] + threonine [extracellular] <-> isoleucine [extracellular] + threonine [cytosol]
   Genes: SLC7A5
   Evidence: PMID 14770309, 14770310

327. HMR_5815
   isoleucine [extracellular] + Na+ [extracellular] + serine [cytosol] -> isoleucine [cytosol] + Na+ [cytosol] + serine [extracellular]
   Genes: SLC7A6
   Evidence: PMID 14770309, 14770310

328. HMR_5646
   isoleucine [cytosol] + Na+ [extracellular] + serine [extracellular] -> isoleucine [extracellular] + Na+ [cytosol] + serine [cytosol]
   Genes: SLC7A6 or SLC7A5
   Evidence: PMID 14770309, 14770310

329. HMR_5816
   isoleucine [extracellular] + methionine [cytosol] + Na+ [extracellular] -> isoleucine [cytosol] + methionine [extracellular] + Na+ [cytosol]
   Genes: SLC7A6
   Evidence: PMID 14770309, 14770310

330. HMR_5661
   isoleucine [cytosol] + methionine [extracellular] + Na+ [extracellular] -> isoleucine [extracellular] + methionine [cytosol] + Na+ [cytosol]
   Genes: SLC7A6 or SLC7A5
   Evidence: PMID 14770309, 14770310

331. HMR_5817
   isoleucine [extracellular] + Na+ [extracellular] + tryptophan [cytosol] -> isoleucine [cytosol] + Na+ [cytosol] + tryptophan [extracellular]
   Genes: SLC7A6
   Evidence: PMID 14770309, 14770310

332. HMR_5676
   isoleucine [cytosol] + Na+ [extracellular] + tryptophan [extracellular] -> isoleucine [extracellular] + Na+ [cytosol] + tryptophan [cytosol]
   Genes: SLC7A6 or SLC7A5
   Evidence: PMID 14770309, 14770310

333. HMR_5818
   isoleucine [extracellular] + Na+ [extracellular] + phenylalanine [cytosol] -> isoleucine [cytosol] + Na+ [cytosol] + phenylalanine [extracellular]
   Genes: SLC7A6
   Evidence: PMID 14770309, 14770310

334. HMR_5691
   isoleucine [cytosol] + Na+ [extracellular] + phenylalanine [extracellular] -> isoleucine [extracellular] + Na+ [cytosol] + phenylalanine [cytosol]
   Genes: SLC7A6
   Evidence: PMID 14770309, 14770310

335. HMR_5819
   isoleucine [extracellular] + Na+ [extracellular] + tyrosine [cytosol] -> isoleucine [cytosol] + Na+ [cytosol] + tyrosine [extracellular]
   Genes: SLC7A6
   Evidence: PMID 14770309, 14770310

336. HMR_5706
   isoleucine [cytosol] + Na+ [extracellular] + tyrosine [extracellular] -> isoleucine [extracellular] + Na+ [cytosol] + tyrosine [cytosol]
   Genes: SLC7A6
   Evidence: PMID 14770309, 14770310

337. HMR_5821
   isoleucine [extracellular] + leucine [cytosol] + Na+ [extracellular] -> isoleucine [cytosol] + leucine [extracellular] + Na+ [cytosol]
   Genes: SLC7A6
   Evidence: PMID 14770309, 14770310

338. HMR_5736
   isoleucine [cytosol] + leucine [extracellular] + Na+ [extracellular] -> isoleucine [extracellular] + leucine [cytosol] + Na+ [cytosol]
   Genes: SLC7A6
   Evidence: PMID 14770309, 14770310

339. HMR_5822
   isoleucine [extracellular] + Na+ [extracellular] + proline [cytosol] -> isoleucine [cytosol] + Na+ [cytosol] + proline [extracellular]
   Genes: SLC7A6
   Evidence: PMID 14770309, 14770310

340. HMR_5751
   isoleucine [cytosol] + Na+ [extracellular] + proline [extracellular] -> isoleucine [extracellular] + Na+ [cytosol] + proline [cytosol]
   Genes: SLC7A6
   Evidence: PMID 14770309, 14770310

341. HMR_5824
   isoleucine [extracellular] + Na+ [extracellular] + valine [cytosol] -> isoleucine [cytosol] + Na+ [cytosol] + valine [extracellular]
   Genes: SLC7A6
   Evidence: PMID 14770309, 14770310

342. HMR_5781
   isoleucine [cytosol] + Na+ [extracellular] + valine [extracellular] -> isoleucine [extracellular] + Na+ [cytosol] + valine [cytosol]
   Genes: SLC7A6
   Evidence: PMID 14770309, 14770310

343. HMR_5825
   isoleucine [extracellular] + Na+ [extracellular] + threonine [cytosol] -> isoleucine [cytosol] + Na+ [cytosol] + threonine [extracellular]
   Genes: SLC7A6
   Evidence: PMID 14770309, 14770310

344. HMR_5796
   isoleucine [cytosol] + Na+ [extracellular] + threonine [extracellular] -> isoleucine [extracellular] + Na+ [cytosol] + threonine [cytosol]
   Genes: SLC7A6
   Evidence: PMID 14770309, 14770310

345. HMR_5826
   homoserine [cytosol] + isoleucine [extracellular] + Na+ [extracellular] -> homoserine [extracellular] + isoleucine [cytosol] + Na+ [cytosol]
   Genes: SLC7A6
   Evidence: PMID 14770309, 14770310

Subsystem: Transport reactions